Pentose and glucuronate interconversions in Cloacibacillus porcorum (metagenomic species pangenome msp_0279)
Subsystem of Gut microbiome atlas model msp_0279, a genome-scale metabolic model of Cloacibacillus porcorum (metagenomic species pangenome msp_0279). It holds 9 reactions.
The model file names no subsystems; reactions are grouped by the subsystem or pathway that their identifiers have in BiGG, VMH, KEGG or MetaCyc, so a group may be only a fragment of its pathway.

1. 2,5-dioxopentanoate:NADP+ 5-oxidoreductase (rxn00196), EC 1.2.1.26
   H2O + NADP + 2,5-Dioxopentanoate → NADPH + 2-Oxoglutarate + 2 H+  (cytosol)

2. UTP:alpha-D-glucose-1-phosphate uridylyltransferase (rxn00213), EC 2.7.7.9
   UTP + Glucose-1-phosphate ⇌ PPi + UDP-glucose  (cytosol)

3. UDPglucose:NAD+ oxidoreductase (rxn00211), EC 1.1.1.22
   H2O + 2 NAD + UDP-glucose → 2 NADH + 3 H+ + UDPglucuronate  (cytosol)

4. D-Altronate hydro-lyase (rxn01122), EC 4.2.1.7
   D-Altronate → H2O + 2-keto-3-deoxygluconate  (cytosol)

5. 2-Dehydro-3-deoxy-D-gluconate:NAD+ 5-oxidoreductase (rxn01124), EC 1.1.1.125, 1.1.1.127
   NADH + H+ + 2,5-Diketo-3-deoxy-D-gluconate → NAD + 2-keto-3-deoxygluconate  (cytosol)

6. ATP:D-xylulose 5-phosphotransferase (rxn01199), EC 2.7.1.17
   ATP + D-Lyxulose → ADP + D-Xylulose5-phosphate  (cytosol)

7. L-Arabitol:NAD+ 1-oxidoreductase (rxn01290), EC 1.1.1.21
   NADH + H+ + L-Arabinose → NAD + L-Lyxitol  (cytosol)

8. L-Arabitol:NADP+ 1-oxidoreductase (rxn01291), EC 1.1.1.21
   NADPH + H+ + L-Arabinose → NADP + L-Lyxitol  (cytosol)

9. Xylitol:NADP+ 4-oxidoreductase (L-xylulose-forming) (rxn01392), EC 1.1.1.10
   NADPH + H+ + L-Lyxulose → NADP + Xylitol  (cytosol)